C4 photosynthetic carbon assimilation cycle, NADP-ME type in an organism or community that the file does not name
Subsystem of output_orthofinder_from_IAI1 (PaulineGHG/aucomana), a genome-scale metabolic model of an organism or community that the file does not name. It holds 4 reactions and 4 genes.

1. putative fused malic enzyme oxidoreductase; putative phosphotransacetylase (MALATE-DEHYDROGENASE-NADP+-RXN)
   (S)-malate + NADP+ <=> H+ + NADPH + oxaloacetate  (cytosol)
   Genes: EcHS_A2592

2. putative fused malic enzyme oxidoreductase; putative phosphotransacetylase (MALIC-NADP-RXN)
   (S)-malate + NADP+ => pyruvate + CO2 + NADPH  (cytosol)
   Genes: EcHS_A2592

3. phosphoenolpyruvate carboxylase (PEPCARBOX-RXN)
   phosphoenolpyruvate + hydrogencarbonate => phosphate + oxaloacetate  (cytosol)
   Genes: EcHS_A4190

4. carbonic anhydrase (RXN0-5224)
   hydrogencarbonate + H+ <=> CO2 + H2O  (cytosol)
   Genes: (EcHS_A0130) or (EcHS_A0404)